AGORA2 Escherichia coli P0302293 8: Phenylalanine metabolism
Organism: Escherichia coli P0302293 8
27 reactions and 28 genes.

1. 3-hydroxycinnamate hydroxylase (3HCINNMH), EC 1.14.13.-
   3-hydroxycinnamic acid + H+ + NADH + O2 → 2,3-dihydroxicinnamic acid + H2O + NAD+  (cytosol)
   Genes: ECP03022938_RS20900

2. 3-(3-hydroxy-phenyl)propionate hydroxylase (3HPPPNH), EC 1.14.13.-
   3-(3-hydroxy-phenyl)propionate + H+ + NADH + O2 → 3-(2,3-Dihydroxyphenyl)propanoate + H2O + NAD+  (cytosol)
   Genes: ECP03022938_RS20900

3. Cinnamate dioxygenase (CINNDO), EC 1.14.12.19, 1.14.12.-
   trans-Cinnamate + H+ + NADH + O2 → cis-3-(3-carboxyethenyl)-3,5-cyclohexadiene-1,2-diol + NAD+  (cytosol)
   Genes: ECP03022938_RS09780 or ECP03022938_RS09775

4. 2,3-dihydroxycinnamate dehydrogenase (DHCIND), EC 1.3.1.87
   cis-3-(3-carboxyethenyl)-3,5-cyclohexadiene-1,2-diol + NAD+ → 2,3-dihydroxicinnamic acid + H+ + NADH  (cytosol)
   Genes: ECP03022938_RS09765

5. 3-deoxy-D-arabino-heptulosonate 7-phosphate synthetase (DDPA), EC 4.1.2.15
   D-Erythrose 4-phosphate + H2O + Phosphoenolpyruvate → 2-Dehydro-3-deoxy-D-arabino-heptonate 7-phosphate + phosphate  (cytosol)
   Genes: unknown gene and (ECP03022938_RS10780 or ECP03022938_RS09485 or ECP03022938_RS14520) and unknown gene

6. 3-dehydroquinate synthase (DHQS), EC 4.2.3.4
   2-Dehydro-3-deoxy-D-arabino-heptonate 7-phosphate → 3-Dehydroquinate + phosphate  (cytosol)
   Genes: ECP03022938_RS05595

7. 3-dehydroquinate dehydratase, irreversible (DHQTi), EC 4.2.1.10
   3-Dehydroquinate → 3-Dehydroshikimate + H2O  (cytosol)
   Genes: ECP03022938_RS14585

8. shikimate dehydrogenase (SHK3Dr), EC 1.1.1.25
   3-Dehydroshikimate + H+ + NADPH ⇌ NADP+ + Shikimate  (cytosol)
   Genes: ECP03022938_RS06045 or ECP03022938_RS14590

9. shikimate kinase (SHKK), EC 2.7.1.71
   ATP + Shikimate → ADP + H+ + Shikimate 5-phosphate  (cytosol)
   Genes: 1116077.3.3960_1.peg

10. 3-phosphoshikimate 1-carboxyvinyltransferase (PSCVT), EC 2.5.1.19
   Phosphoenolpyruvate + Shikimate 5-phosphate ⇌ 5-O-(1-Carboxyvinyl)-3-phosphoshikimate + phosphate  (cytosol)
   Genes: 1116077.3.1218_6.peg

11. chorismate synthase (CHORS), EC 4.2.3.5
   5-O-(1-Carboxyvinyl)-3-phosphoshikimate → chorismate + phosphate  (cytosol)
   Genes: 1116077.3.2771_9.peg

12. chorismate mutase (CHORM), EC 5.4.99.5
   chorismate → Prephenate  (cytosol)
   Genes: 1116077.3.3110_10_13.peg or 1116077.3.3111_10_23.peg

13. L-arogenate:2-oxoglutarate aminotransferase (LARGNAT), EC 2.6.1.57
   L-Arogenate + Oxaloacetate ⇌ L-aspartate + Prephenate  (cytosol)
   Genes: 1116077.3.1238_21.peg or 1116077.3.2474_20.peg or 1116077.3.4706_16.peg or 1116077.3.5092_21.peg

14. prephenate dehydratase (PPNDH), EC 4.2.1.51
   H+ + Prephenate → CO2 + H2O + keto-phenylpyruvate  (cytosol)
   Genes: 1116077.3.3110_10_13.peg

15. Phenylalanine Transaminase (PHETA1), EC 2.6.1.1, 2.6.1.42, 2.6.1.5, 2.6.1.57, 2.6.1.58, 2.6.1.9
   2-Oxoglutarate + L-phenylalanine ⇌ L-glutamate + keto-phenylpyruvate  (cytosol)
   Genes: 1116077.3.1238_21.peg or 1116077.3.2474_20.peg or 1116077.3.4706_16.peg or 1116077.3.5092_21.peg

16. Phenylpyruvate:Oxygen Oxidoreductase (Hydroxylating, Decarboxylating) (PPOR), EC 1.13.11.27
   O2 + keto-phenylpyruvate → 2-Hydroxyphenylacetate + CO2  (cytosol)
   Genes: ECP03022938_RS01335

17. 2-hydroxy-6-ketonona-2,4-dienedioic acid hydrolase (HKNDDH), EC 3.7.1.-
   H2O + 2-Hydroxy-6-oxonona-2,4-diene-1,9-dioate → H+ + 2-Oxopent-4-enoate + Succinate  (cytosol)
   Genes: ECP03022938_RS20890

18. 2-oxopent-4-enoate hydratase (OP4ENH), EC 4.2.1.80
   H2O + 2-Oxopent-4-enoate → 4-Hydroxy-2-oxopentanoate  (cytosol)
   Genes: ECP03022938_RS20885

19. 4-hydroxy-2-oxopentanoate aldolase (HOPNTAL), EC 4.1.3.39
   4-Hydroxy-2-oxopentanoate → Acetaldehyde + Pyruvate  (cytosol)
   Genes: ECP03022938_RS20875

20. 2-hydroxy-6-ketononotrienedioate hydrolase (HKNTDH), EC 3.7.1.14
   H2O + 2-hydroxy-6-ketononatrienedioate → Fumarate + H+ + 2-Oxopent-4-enoate  (cytosol)
   Genes: ECP03022938_RS20890

21. Melilotate 3-monooxygenase (MELTOX), EC 1.14.13.4
   H+ + Melilotate + NADH + O2 → 3-(2,3-Dihydroxyphenyl)propanoate + H2O + NAD+  (cytosol)
   Genes: ECP03022938_RS20900

22. Phenylpropanoate Dioxygenase (PPPNDO), EC 1.14.12.19
   H+ + NADH + O2 + Phenylpropanoate → cis-3-(3-carboxyethyl)-3,5-cyclohexadiene-1,2-diol + NAD+  (cytosol)
   Genes: ECP03022938_RS09780 or ECP03022938_RS09775 or (ECP03022938_RS09770 and ECP03022938_RS09760)

23. 2,3-dihydroxyphenylpropionate dehydrogenase (DHPPD), EC 1.3.1.87
   cis-3-(3-carboxyethyl)-3,5-cyclohexadiene-1,2-diol + NAD+ → 3-(2,3-Dihydroxyphenyl)propanoate + H+ + NADH  (cytosol)
   Genes: ECP03022938_RS09765

24. Phenylacetaldehyde:NAD+ Oxidoreductase Phenylalanine Metabolism Styrene Degradation (r0545), EC 1.2.1.5
   H2O + NAD+ + phenylacetaldehyde → 2 H+ + NADH + phenylacetate  (cytosol)
   Genes: ECP03022938_RS13920

25. Phenylacetate Coenzyme A Ligase (PACCOAL), EC 6.2.1.30
   ATP + CoA + phenylacetate → AMP + phenylacetyl-CoA(4-) + Diphosphate  (cytosol)
   Genes: ECP03022938_RS13985

26. predicted multicomponent oxygenase/reductase subunit for phenylacetic acid degradation (PHACOAO), EC 1.14.13.149
   H2O + O2 + phenylacetyl-CoA(4-) → cis-dihydrodiol derivative of phenylacetyl-CoA  (cytosol)

27. Beta-ketoadipyl-CoA thiolase (KACOAT2), EC 2.3.1.16
   CoA + cis-dihydrodiol derivative of phenylacetyl-CoA + H2O → Acetyl-CoA + 3-hydroxyadipyl-CoA  (cytosol)